# Carbon metabolism - Zobellella sp. DQSA1
KEGG pathway zob01200
Organism: Zobellella sp. DQSA1 (Prokaryotes > Bacteria > other Gammaproteobacteria > Zobellella)
Projected from a reference pathway through KEGG orthologs, so not all of it need apply to this organism.
Only part of this genome's gene assignments is listed here.
Class: Pathway map

[Glycolysis (Embden-Meyerhof pathway), glucose => pyruvate (module M00001, complete in this genome)]
(1) alpha-D-Glucose => alpha-D-Glucose 6-phosphate. ATP + alpha-D-Glucose <=> ADP + alpha-D-Glucose 6-phosphate (R01786, EC 2.7.1.2). Catalysed by glucokinase: glk (ACEVBK_09470), glk (ACEVBK_11480).
(2) alpha-D-Glucose 6-phosphate <=> D-Fructose 6-phosphate (R13199, EC 5.3.1.9). Catalysed by glucose-6-phosphate isomerase: pgi (ACEVBK_03555).
(3) D-Fructose 6-phosphate => D-Fructose 1,6-bisphosphate. ATP + D-Fructose 6-phosphate <=> ADP + D-Fructose 1,6-bisphosphate (R00756, EC 2.7.1.11). Catalysed by 6-phosphofructokinase 1: pfkA (ACEVBK_10835).
(4) D-Fructose 1,6-bisphosphate <=> Glycerone phosphate + D-Glyceraldehyde 3-phosphate (R01068, EC 4.1.2.13). Catalysed by fructose-bisphosphate aldolase, class II: fbaA (ACEVBK_13060).
(5) Glycerone phosphate <=> D-Glyceraldehyde 3-phosphate. D-Glyceraldehyde 3-phosphate <=> Glycerone phosphate (R01015, EC 5.3.1.1). Catalysed by triosephosphate isomerase (TIM): tpiA (ACEVBK_10830).
(6) D-Glyceraldehyde 3-phosphate <=> 3-Phospho-D-glyceroyl phosphate. Reaction R01061 or R01063.
(7) 3-Phospho-D-glyceroyl phosphate <=> 3-Phospho-D-glycerate. ATP + 3-Phospho-D-glycerate <=> ADP + 3-Phospho-D-glyceroyl phosphate (R01512, EC 2.7.2.3). Catalysed by phosphoglycerate kinase: pgk (ACEVBK_13065).
(8) 3-Phospho-D-glycerate <=> 2-Phospho-D-glycerate. 2-Phospho-D-glycerate <=> 3-Phospho-D-glycerate (R01518, EC 5.4.2.12). Catalysed by 2,3-bisphosphoglycerate-independent phosphoglycerate mutase: gpmM (ACEVBK_00740).
(9) 2-Phospho-D-glycerate <=> Phosphoenolpyruvate. 2-Phospho-D-glycerate <=> Phosphoenolpyruvate + H2O (R00658, EC 4.2.1.11). Catalysed by enolase 1/2/3: eno (ACEVBK_03675).
(10) Phosphoenolpyruvate => Pyruvate. ATP + Pyruvate <=> ADP + Phosphoenolpyruvate (R00200, EC 2.7.1.40). Catalysed by pyruvate kinase: pyk (ACEVBK_11205).

[Pentose phosphate pathway, non-oxidative phase, fructose-6P => ribose-5P (module M00007, complete in this genome)]
(1) D-Fructose 6-phosphate + D-Glyceraldehyde 3-phosphate <=> D-Erythrose 4-phosphate + D-Xylulose 5-phosphate (R01067, EC 2.2.1.1). Catalysed by transketolase: tkt (ACEVBK_06580).
(2) D-Erythrose 4-phosphate + D-Fructose 6-phosphate <=> Sedoheptulose 7-phosphate + D-Glyceraldehyde 3-phosphate. Sedoheptulose 7-phosphate + D-Glyceraldehyde 3-phosphate <=> D-Erythrose 4-phosphate + D-Fructose 6-phosphate (R08575, EC 2.2.1.2). Catalysed by transaldolase: tal (ACEVBK_13500).
(3) Sedoheptulose 7-phosphate + D-Glyceraldehyde 3-phosphate <=> D-Ribose 5-phosphate + D-Xylulose 5-phosphate (R01641, EC 2.2.1.1). Catalysed by transketolase: tkt.
(4) D-Xylulose 5-phosphate <=> D-Ribulose 5-phosphate. D-Ribulose 5-phosphate <=> D-Xylulose 5-phosphate (R01529, EC 5.1.3.1). Catalysed by ribulose-phosphate 3-epimerase: rpe (ACEVBK_03910).
(5) D-Ribulose 5-phosphate <=> D-Ribose 5-phosphate. D-Ribose 5-phosphate <=> D-Ribulose 5-phosphate (R01056, EC 5.3.1.6). Catalysed by ribose 5-phosphate isomerase A: rpiA (ACEVBK_12965).

[Glycine cleavage system (module M00621, complete in this genome)]
(1) Glycine + Lipoylprotein <=> [Protein]-S8-aminomethyldihydrolipoyllysine + CO2 (R03425, EC 1.4.4.2). Catalysed by glycine cleavage system P protein (glycine dehydrogenase): gcvP (ACEVBK_12905).
(2) [Protein]-S8-aminomethyldihydrolipoyllysine + Tetrahydrofolate <=> Dihydrolipoylprotein + 5,10-Methylenetetrahydrofolate + Ammonia (R04125, EC 2.1.2.10). Catalysed by glycine cleavage system T protein (aminomethyltransferase): gcvT (ACEVBK_12915).
(3) Dihydrolipoylprotein => Lipoylprotein. Dihydrolipoylprotein + NAD+ <=> Lipoylprotein + NADH + H+ (R03815, EC 1.8.1.4). Catalysed by dihydrolipoyl dehydrogenase: ACEVBK_03845.
(4) From the substrate of step 2: Glycine + Tetrahydrofolate => Ammonia + 5,10-Methylenetetrahydrofolate. Glycine + Tetrahydrofolate + NAD+ <=> 5,10-Methylenetetrahydrofolate + Ammonia + CO2 + NADH + H+ (R01221, EC 1.4.1.27). Catalysed by glycine cleavage system P protein (glycine dehydrogenase): gcvP; dihydrolipoyl dehydrogenase: ACEVBK_03845; glycine cleavage system T protein (aminomethyltransferase): gcvT; glycine cleavage system H protein: gcvH (ACEVBK_12910).

[Citrate cycle, first carbon oxidation, oxaloacetate => 2-oxoglutarate (module M00010, complete in this genome)]
(1) Oxaloacetate + Acetyl-CoA <=> Citrate. Citrate + CoA <=> Acetyl-CoA + H2O + Oxaloacetate (R00351, EC 2.3.3.1, 2.3.3.5). Catalysed by citrate synthase: ACEVBK_07560; 2-methylcitrate synthase: prpC (ACEVBK_06975).
(2) Citrate => Isocitrate. Citrate <=> cis-Aconitate + H2O (R01325, EC 4.2.1.3). Catalysed by aconitate hydratase 2 / 2-methylisocitrate dehydratase: acnB (ACEVBK_03465), acnB (ACEVBK_05240); aconitate hydratase A / 2-methylisocitrate dehydratase: acnA (ACEVBK_12990). Then: Isocitrate <=> cis-Aconitate + H2O (R01900, EC 4.2.1.3). Catalysed by aconitate hydratase 2 / 2-methylisocitrate dehydratase: acnB; aconitate hydratase A / 2-methylisocitrate dehydratase: acnA. Alternatively: Citrate <=> Isocitrate (R01324, EC 4.2.1.3). Catalysed by aconitate hydratase 2 / 2-methylisocitrate dehydratase: acnB; aconitate hydratase A / 2-methylisocitrate dehydratase: acnA.
(3) Isocitrate => 2-Oxoglutarate. Isocitrate + NADP+ <=> Oxalosuccinate + NADPH + H+ (R01899, EC 1.1.1.42). Catalysed by isocitrate dehydrogenase: ACEVBK_16780. Then: Oxalosuccinate <=> 2-Oxoglutarate + CO2 (R00268, EC 1.1.1.42). Catalysed by isocitrate dehydrogenase: ACEVBK_16780. Alternatively: Isocitrate + NADP+ <=> 2-Oxoglutarate + CO2 + NADPH + H+ (R00267, EC 1.1.1.42). Catalysed by isocitrate dehydrogenase: ACEVBK_16780.

[Cysteine biosynthesis, serine => cysteine (module M00021, complete in this genome)]
(1) L-Serine => O-Acetyl-L-serine. L-Serine + Acetyl-CoA <=> O-Acetyl-L-serine + CoA (R00586, EC 2.3.1.30). Catalysed by serine O-acetyltransferase: cysE (ACEVBK_18365).
(2) O-Acetyl-L-serine + Hydrogen sulfide => L-Cysteine. O-Acetyl-L-serine + Hydrogen sulfide <=> L-Cysteine + Acetate (R00897, EC 2.5.1.47). Catalysed by cysteine synthase: cysK (ACEVBK_15460).

[CAM (Crassulacean acid metabolism), dark (module M00168, complete in this genome)]
(1) Phosphoenolpyruvate + CO2 => Oxaloacetate. Orthophosphate + Oxaloacetate <=> H2O + Phosphoenolpyruvate + CO2 (R00345, EC 4.1.1.31). Catalysed by phosphoenolpyruvate carboxylase: ppc (ACEVBK_01385).
(2) Oxaloacetate <=> (S)-Malate. (S)-Malate + NAD+ <=> Oxaloacetate + NADH + H+ (R00342, EC 1.1.1.37). Catalysed by malate dehydrogenase: mdh (ACEVBK_03535).

[Reductive pentose phosphate cycle (Calvin cycle) (module M00165, partly present)]
(1) CO2 + D-Ribulose 1,5-bisphosphate => 3-Phospho-D-glycerate. Reaction R00024.
(2) 3-Phospho-D-glycerate <=> 3-Phospho-D-glyceroyl phosphate. Reaction R01512 (pgk), as in step 7 of module M00001.
(3) 3-Phospho-D-glyceroyl phosphate <=> D-Glyceraldehyde 3-phosphate. Reaction R01061 or R01063.
(4) D-Glyceraldehyde 3-phosphate <=> Glycerone phosphate. Reaction R01015 (tpiA), as in step 5 of module M00001.
(5) D-Glyceraldehyde 3-phosphate + Glycerone phosphate <=> D-Fructose 1,6-bisphosphate. Reaction R01068 (fbaA), as in step 4 of module M00001.
(6) D-Fructose 1,6-bisphosphate => D-Fructose 6-phosphate. D-Fructose 1,6-bisphosphate + H2O <=> D-Fructose 6-phosphate + Orthophosphate (R00762, EC 3.1.3.11). Catalysed by fructose-1,6-bisphosphatase II: glpX (ACEVBK_00715); fructose-1,6-bisphosphatase I: fbp (ACEVBK_07550).
(7) D-Fructose 6-phosphate + D-Glyceraldehyde 3-phosphate <=> D-Erythrose 4-phosphate + D-Xylulose 5-phosphate. Reaction R01067 (tkt), as in step 1 of module M00007.
(8) D-Erythrose 4-phosphate + Glycerone phosphate => Sedoheptulose 1,7-bisphosphate. Sedoheptulose 1,7-bisphosphate <=> Glycerone phosphate + D-Erythrose 4-phosphate (R01829, EC 4.1.2.13). Catalysed by fructose-bisphosphate aldolase, class II: fbaA.
(9) From the product of step 7: D-Erythrose 4-phosphate + D-Fructose 6-phosphate <=> Sedoheptulose 7-phosphate + D-Glyceraldehyde 3-phosphate. Reaction R08575 (tal), as in step 2 of module M00007.
(10) From the product of step 8: Sedoheptulose 1,7-bisphosphate => Sedoheptulose 7-phosphate. Reaction R01845.
(11) Sedoheptulose 7-phosphate + D-Glyceraldehyde 3-phosphate <=> D-Ribose 5-phosphate + D-Xylulose 5-phosphate. Reaction R01641 (tkt), as in step 3 of module M00007.
(12) D-Ribose 5-phosphate <=> D-Ribulose 5-phosphate. Reaction R01056 (rpiA), as in step 5 of module M00007.
(13) From the product of step 11: D-Xylulose 5-phosphate <=> D-Ribulose 5-phosphate. Reaction R01529 (rpe), as in step 4 of module M00007.
(14) D-Ribulose 5-phosphate => D-Ribulose 1,5-bisphosphate. Reaction R01523.

[Citrate cycle (TCA cycle, Krebs cycle) (module M00009, partly present)]
(1) Acetyl-CoA + Oxaloacetate <=> Citrate. Reaction R00351 (ACEVBK_07560, prpC), as in step 1 of module M00010.
(2) Citrate => Isocitrate. Reaction R01325 (acnB, acnA), as in step 2 of module M00010. Then: Reaction R01900 (acnB, acnA), as in step 2 of module M00010. Alternatively: Reaction R01324 (acnB, acnA), as in step 2 of module M00010.
(3) Isocitrate => 2-Oxoglutarate. Reaction R01899 (ACEVBK_16780), as in step 3 of module M00010. Then: Reaction R00268 (ACEVBK_16780), as in step 3 of module M00010. Alternatively: Reaction R00267 (ACEVBK_16780), as in step 3 of module M00010.
(4) 2-Oxoglutarate + Enzyme N6-(lipoyl)lysine => [Dihydrolipoyllysine-residue succinyltransferase] S-succinyldihydrolipoyllysine. 2-Oxoglutarate + Thiamin diphosphate <=> 3-Carboxy-1-hydroxypropyl-ThPP + CO2 (R00621, EC 1.2.4.2). Catalysed by 2-oxoglutarate dehydrogenase E1 component: sucA (ACEVBK_07585). Then: 3-Carboxy-1-hydroxypropyl-ThPP + Enzyme N6-(lipoyl)lysine <=> [Dihydrolipoyllysine-residue succinyltransferase] S-succinyldihydrolipoyllysine + Thiamin diphosphate (R03316, EC 1.2.4.2). Catalysed by 2-oxoglutarate dehydrogenase E1 component: sucA. Alternatively: 2-Oxoglutarate + Enzyme N6-(lipoyl)lysine <=> [Dihydrolipoyllysine-residue succinyltransferase] S-succinyldihydrolipoyllysine + CO2 (R01700, EC 1.2.4.2). Catalysed by 2-oxoglutarate dehydrogenase E1 component: sucA.
(5) [Dihydrolipoyllysine-residue succinyltransferase] S-succinyldihydrolipoyllysine => Succinyl-CoA + Enzyme N6-(dihydrolipoyl)lysine. Succinyl-CoA + Enzyme N6-(dihydrolipoyl)lysine <=> CoA + [Dihydrolipoyllysine-residue succinyltransferase] S-succinyldihydrolipoyllysine (R02570, EC 2.3.1.61). Catalysed by 2-oxoglutarate dehydrogenase E2 component (dihydrolipoamide succinyltransferase): odhB (ACEVBK_07590).
(6) Enzyme N6-(dihydrolipoyl)lysine => Enzyme N6-(lipoyl)lysine. Enzyme N6-(dihydrolipoyl)lysine + NAD+ <=> Enzyme N6-(lipoyl)lysine + NADH + H+ (R07618, EC 1.8.1.4). Catalysed by dihydrolipoyl dehydrogenase: ACEVBK_03845.
(7) Succinyl-CoA <=> Succinate. ATP + Succinate + CoA <=> ADP + Orthophosphate + Succinyl-CoA (R00405, EC 6.2.1.5). Catalysed by succinyl-CoA synthetase alpha subunit: sucD (ACEVBK_07600); succinyl-CoA synthetase beta subunit: sucC (ACEVBK_07595).
(8) Succinate <=> Fumarate. Quinone + Succinate <=> Hydroquinone + Fumarate (R02164, EC 1.3.5.1). Catalysed by succinate dehydrogenase flavoprotein subunit: sdhA (ACEVBK_07575); succinate dehydrogenase cytochrome b subunit: sdhC (ACEVBK_07565); succinate dehydrogenase membrane anchor subunit: sdhD (ACEVBK_07570); succinate dehydrogenase flavoprotein subunit: frdA (ACEVBK_15335); succinate dehydrogenase subunit C: frdC (ACEVBK_15345); succinate dehydrogenase subunit D: frdD (ACEVBK_15350).
(9) Fumarate <=> (S)-Malate. Reaction R01082.
(10) (S)-Malate <=> Oxaloacetate. Reaction R00342 (mdh), as in step 2 of module M00168.

[Serine biosynthesis, glycerate-3P => serine (module M00020, partly present)]
(1) 3-Phospho-D-glycerate => 3-Phosphonooxypyruvate. Reaction R01513.
(2) 3-Phosphonooxypyruvate => O-Phospho-L-serine. O-Phospho-L-serine + 2-Oxoglutarate <=> 3-Phosphonooxypyruvate + L-Glutamate (R04173, EC 2.6.1.52). Catalysed by phosphoserine aminotransferase: serC (ACEVBK_07765).
(3) O-Phospho-L-serine => L-Serine. O-Phospho-L-serine + H2O <=> L-Serine + Orthophosphate (R00582, EC 3.1.3.3). Catalysed by phosphoserine phosphatase: serB (ACEVBK_16015).

[Further reactions]
Acetyl-CoA => Malonyl-CoA. ATP + Acetyl-CoA + HCO3- <=> ADP + Orthophosphate + Malonyl-CoA (R00742, EC 6.4.1.2). Catalysed by acetyl-CoA carboxylase, biotin carboxylase subunit: accC (ACEVBK_15070); acetyl-CoA carboxylase carboxyl transferase subunit beta: accD (ACEVBK_08320); acetyl-CoA carboxylase biotin carboxyl carrier protein: accB (ACEVBK_15065).
3-Hydroxypropionyl-CoA => Propenoyl-CoA. 3-Hydroxypropionyl-CoA <=> Propenoyl-CoA + H2O (R03045, EC 4.2.1.17). Catalysed by 3-hydroxyacyl-CoA dehydrogenase / enoyl-CoA hydratase / 3-hydroxybutyryl-CoA epimerase: fadJ (ACEVBK_11045); 3-hydroxyacyl-CoA dehydrogenase / enoyl-CoA hydratase / 3-hydroxybutyryl-CoA epimerase / enoyl-CoA isomerase: fadB (ACEVBK_00140).
Crotonoyl-CoA <=> (S)-3-Hydroxybutanoyl-CoA. (S)-3-Hydroxybutanoyl-CoA <=> Crotonoyl-CoA + H2O (R03026, EC 4.2.1.17). Catalysed by 3-hydroxyacyl-CoA dehydrogenase / enoyl-CoA hydratase / 3-hydroxybutyryl-CoA epimerase: fadJ; 3-hydroxyacyl-CoA dehydrogenase / enoyl-CoA hydratase / 3-hydroxybutyryl-CoA epimerase / enoyl-CoA isomerase: fadB.
(S)-3-Hydroxybutanoyl-CoA <=> Acetoacetyl-CoA. (S)-3-Hydroxybutanoyl-CoA + NAD+ <=> Acetoacetyl-CoA + NADH + H+ (R01975, EC 1.1.1.35). Catalysed by 3-hydroxyacyl-CoA dehydrogenase / enoyl-CoA hydratase / 3-hydroxybutyryl-CoA epimerase: fadJ; 3-hydroxyacyl-CoA dehydrogenase / enoyl-CoA hydratase / 3-hydroxybutyryl-CoA epimerase / enoyl-CoA isomerase: fadB.
Glycine => L-Serine. 5,10-Methylenetetrahydrofolate + Glycine + H2O <=> Tetrahydrofolate + L-Serine (R00945, EC 2.1.2.1). Catalysed by glycine hydroxymethyltransferase: glyA (ACEVBK_07715), glyA (ACEVBK_12150), glyA (ACEVBK_15025).
Acetyl phosphate <=> Acetyl-CoA. Acetyl-CoA + Orthophosphate <=> CoA + Acetyl phosphate (R00230, EC 2.3.1.8). Catalysed by phosphate acetyltransferase: pta (ACEVBK_15365).
Acetate => Acetyl-CoA. ATP + Acetate + CoA <=> AMP + Diphosphate + Acetyl-CoA (R00235, EC 6.2.1.1). Catalysed by acetyl-CoA synthetase: acs (ACEVBK_15055).
10-Formyltetrahydrofolate => 5,10-Methenyltetrahydrofolate. 5,10-Methenyltetrahydrofolate + H2O <=> 10-Formyltetrahydrofolate + H+ (R01655, EC 3.5.4.9). Catalysed by methylenetetrahydrofolate dehydrogenase (NADP+) / methenyltetrahydrofolate cyclohydrolase: folD (ACEVBK_12575).
5,10-Methenyltetrahydrofolate => 5,10-Methylenetetrahydrofolate. 5,10-Methylenetetrahydrofolate + NADP+ <=> 5,10-Methenyltetrahydrofolate + NADPH (R01220, EC 1.5.1.5). Catalysed by methylenetetrahydrofolate dehydrogenase (NADP+) / methenyltetrahydrofolate cyclohydrolase: folD.
5,10-Methylenetetrahydrofolate => 5-Methyltetrahydrofolate. 5-Methyltetrahydrofolate + NAD+ <=> 5,10-Methylenetetrahydrofolate + NADH + H+ (R07168, EC 1.5.1.54). Catalysed by methylenetetrahydrofolate reductase (NADH): metF (ACEVBK_18200).
6-Phospho-D-gluconate => 2-Dehydro-3-deoxy-6-phospho-D-gluconate. 6-Phospho-D-gluconate <=> 2-Dehydro-3-deoxy-6-phospho-D-gluconate + H2O (R02036, EC 4.2.1.12). Catalysed by phosphogluconate dehydratase: edd (ACEVBK_03570).
Oxaloacetate => Phosphoenolpyruvate. ATP + Oxaloacetate <=> ADP + Phosphoenolpyruvate + CO2 (R00341, EC 4.1.1.49). Catalysed by phosphoenolpyruvate carboxykinase (ATP): pckA (ACEVBK_01290).
(S)-Malate <=> Pyruvate + CO2. (S)-Malate + NADP+ <=> Pyruvate + CO2 + NADPH + H+ (R00216, EC 1.1.1.40). Catalysed by malate dehydrogenase (oxaloacetate-decarboxylating)(NADP+): ACEVBK_18300.
2-Oxoglutarate <=> L-Glutamate. L-Glutamate + NADP+ + H2O <=> 2-Oxoglutarate + Ammonia + NADPH + H+ (R00248, EC 1.4.1.3). Catalysed by glutamate dehydrogenase (NAD(P)+): ACEVBK_09125.
(Z)-But-2-ene-1,2,3-tricarboxylate <=> (2S,3R)-3-Hydroxybutane-1,2,3-tricarboxylate. (2S,3R)-3-Hydroxybutane-1,2,3-tricarboxylate <=> (Z)-But-2-ene-1,2,3-tricarboxylate + H2O (R04425, EC 4.2.1.99). Catalysed by aconitate hydratase 2 / 2-methylisocitrate dehydratase: acnB; aconitate hydratase A / 2-methylisocitrate dehydratase: acnA.
Pyruvate => Acetyl-CoA. Pyruvate + CoA + NAD+ <=> Acetyl-CoA + CO2 + NADH + H+ (R00209, EC 1.2.1.104). Catalysed by pyruvate dehydrogenase E1 component: aceE (ACEVBK_03440); dihydrolipoyl dehydrogenase: ACEVBK_03845; pyruvate dehydrogenase E2 component (dihydrolipoyllysine-residue acetyltransferase): aceF (ACEVBK_03445).
Crotonoyl-CoA => Butanoyl-CoA. Butanoyl-CoA + NAD+ <=> Crotonoyl-CoA + NADH + H+ (R01171, EC 1.3.1.44). Catalysed by enoyl-[acyl-carrier protein] reductase / trans-2-enoyl-CoA reductase (NAD+): fabV (ACEVBK_13805).
2-Oxoglutarate => Succinyl-CoA. 2-Oxoglutarate + CoA + NAD+ <=> Succinyl-CoA + CO2 + NADH + H+ (R08549, EC 1.2.1.105). Catalysed by 2-oxoglutarate dehydrogenase E1 component: sucA; dihydrolipoyl dehydrogenase: ACEVBK_03845; 2-oxoglutarate dehydrogenase E2 component (dihydrolipoamide succinyltransferase): odhB.
alpha-D-Glucose 6-phosphate <=> beta-D-Fructose 6-phosphate (R02740, EC 5.3.1.9). Catalysed by glucose-6-phosphate isomerase: pgi.
L-Serine => Ammonia + Pyruvate. L-Serine <=> Pyruvate + Ammonia (R00220, EC 4.3.1.19). Catalysed by threonine dehydratase: ilvA (ACEVBK_19365).
Formate => CO2. Formate + NAD+ <=> H+ + CO2 + NADH (R00519, EC 1.17.1.9). Catalysed by formate dehydrogenase major subunit: fdhF (ACEVBK_12465); formate dehydrogenase subunit gamma: ACEVBK_12475.
D-Gluconic acid => 6-Phospho-D-gluconate. ATP + D-Gluconic acid <=> ADP + 6-Phospho-D-gluconate (R01737, EC 2.7.1.12). Catalysed by gluconokinase: ACEVBK_03575.
Formaldehyde => Formate. S-Formylglutathione + H2O <=> Formate + Glutathione (R00527, EC 3.1.2.12). Catalysed by S-formylglutathione hydrolase: fghA (ACEVBK_04180).
Formaldehyde => Formate. Formaldehyde + NAD+ + H2O <=> Formate + NADH + H+ (R00604, EC 1.2.1.46). Catalysed by glutathione-independent formaldehyde dehydrogenase: fdhA (ACEVBK_12480).

[Other genes on the map]
prpB (ACEVBK_06970): methylisocitrate lyase [K03417; EC 4.1.3.30]

[Modules complete in this genome]
Cysteine biosynthesis, serine => cysteine (M00021)
Citrate cycle, first carbon oxidation, oxaloacetate => 2-oxoglutarate (M00010)
Citrate cycle, second carbon oxidation, 2-oxoglutarate => oxaloacetate (M00011)
Glyoxylate cycle (M00012)
Glycolysis, core module involving three-carbon compounds (M00002)
Glycolysis (Embden-Meyerhof pathway), glucose => pyruvate (M00001)
Pentose phosphate pathway, non-oxidative phase, fructose-6P => ribose-5P (M00007)
Glycine cleavage system (M00621)
Phosphate acetyltransferase-acetate kinase pathway, acetyl-CoA => acetate (M00579)
CAM (Crassulacean acid metabolism), dark (M00168)
Pyruvate oxidation, pyruvate => acetyl-CoA (M00307)
Methylcitrate cycle (M00982)
